Pathway: Biosynthesis of nucleotide sugars - Priestia flexa
KEGG pathway bfx01250
Organism: Priestia flexa (Prokaryotes > Bacteria > Bacilli > Priestia)
Genes are placed on KEGG's reference pathway by orthology. The organism may not use every step.
Class: Pathway map

UDP-MurNAc biosynthesis, Fru-6P => UDP-MurNAc (module M00995, complete in this genome)
Step 1: D-Fructose 6-phosphate => D-Glucosamine 6-phosphate. L-Glutamine + D-Fructose 6-phosphate <=> L-Glutamate + D-Glucosamine 6-phosphate (R00768, EC 2.6.1.16). Catalysed by glutamine---fructose-6-phosphate transaminase (isomerizing): BC359_20090.
Step 2: D-Glucosamine 6-phosphate => alpha-D-Glucosamine 1-phosphate. alpha-D-Glucosamine 1-phosphate <=> D-Glucosamine 6-phosphate (R02060, EC 5.4.2.10). Catalysed by phosphoglucosamine mutase: BC359_20095.
Step 3: alpha-D-Glucosamine 1-phosphate => N-Acetyl-alpha-D-glucosamine 1-phosphate. Acetyl-CoA + alpha-D-Glucosamine 1-phosphate <=> CoA + N-Acetyl-alpha-D-glucosamine 1-phosphate (R05332, EC 2.3.1.157). Catalysed by bifunctional UDP-N-acetylglucosamine pyrophosphorylase / glucosamine-1-phosphate N-acetyltransferase: BC359_00645.
Step 4: N-Acetyl-alpha-D-glucosamine 1-phosphate => UDP-N-acetyl-alpha-D-glucosamine. UTP + N-Acetyl-alpha-D-glucosamine 1-phosphate <=> Diphosphate + UDP-N-acetyl-alpha-D-glucosamine (R00416, EC 2.7.7.23). Catalysed by bifunctional UDP-N-acetylglucosamine pyrophosphorylase / glucosamine-1-phosphate N-acetyltransferase: BC359_00645.
Step 5: UDP-N-acetyl-alpha-D-glucosamine => UDP-N-acetyl-3-(1-carboxyvinyl)-D-glucosamine. Phosphoenolpyruvate + UDP-N-acetyl-alpha-D-glucosamine <=> UDP-N-acetyl-3-(1-carboxyvinyl)-D-glucosamine + Orthophosphate (R00660, EC 2.5.1.7). Catalysed by UDP-N-acetylglucosamine 1-carboxyvinyltransferase: BC359_01845, BC359_01995.
Step 6: UDP-N-acetyl-3-(1-carboxyvinyl)-D-glucosamine => UDP-N-acetylmuramate. UDP-N-acetylmuramate + NAD+ <=> UDP-N-acetyl-3-(1-carboxyvinyl)-D-glucosamine + NADH + H+ (R03191, EC 1.3.1.98). Catalysed by UDP-N-acetylmuramate dehydrogenase: BC359_06355. Alternatively: UDP-N-acetylmuramate + NADP+ <=> UDP-N-acetyl-3-(1-carboxyvinyl)-D-glucosamine + NADPH + H+ (R03192, EC 1.3.1.98). Catalysed by UDP-N-acetylmuramate dehydrogenase: BC359_06355.

UDP-Glc biosynthesis, Glc => UDP-Glc (module M00549, complete in this genome)
Step 1: alpha-D-Glucose => alpha-D-Glucose 6-phosphate. ATP + alpha-D-Glucose <=> ADP + alpha-D-Glucose 6-phosphate (R01786, EC 2.7.1.2). Catalysed by glucokinase: BC359_05220.
Step 2: alpha-D-Glucose 6-phosphate => D-Glucose 1-phosphate. D-Glucose 1-phosphate <=> alpha-D-Glucose 6-phosphate (R00959, EC 5.4.2.2). Catalysed by phosphoglucomutase: BC359_15425, BC359_17835.
Step 3: D-Glucose 1-phosphate => UDP-glucose. UTP + D-Glucose 1-phosphate <=> Diphosphate + UDP-glucose (R00289, EC 2.7.7.9). Catalysed by UTP--glucose-1-phosphate uridylyltransferase: BC359_02080, BC359_12805, BC359_15485.

GDP-Man biosynthesis, Fru-6P => GDP-Man (module M01000, complete in this genome)
Step 1: D-Fructose 6-phosphate <=> D-Mannose 6-phosphate. D-Mannose 6-phosphate <=> D-Fructose 6-phosphate (R00772, EC 5.3.1.8). Catalysed by mannose-6-phosphate isomerase: BC359_15430.
Step 2: D-Mannose 6-phosphate <=> D-Mannose 1-phosphate (R01818, EC 5.4.2.8). Catalysed by mannose-1-phosphate guanylyltransferase / phosphomannomutase: BC359_05190.
Step 3: D-Mannose 1-phosphate => GDP-mannose. GTP + D-Mannose 1-phosphate <=> Diphosphate + GDP-mannose (R00885, EC 2.7.7.13). Catalysed by mannose-1-phosphate guanylyltransferase: BC359_15440; mannose-1-phosphate guanylyltransferase / phosphomannomutase: BC359_05190.

UDP-Gal biosynthesis, Gal => UDP-Gal (module M00554, complete in this genome)
Step 1: alpha-D-Galactose => alpha-D-Galactose 1-phosphate. ATP + alpha-D-Galactose <=> ADP + alpha-D-Galactose 1-phosphate (R01092, EC 2.7.1.6). Catalysed by galactokinase: BC359_16885.
Step 2: alpha-D-Galactose 1-phosphate => UDP-alpha-D-galactose. UDP-glucose + alpha-D-Galactose 1-phosphate <=> D-Glucose 1-phosphate + UDP-alpha-D-galactose (R00955, EC 2.7.7.12). Catalysed by UDPglucose--hexose-1-phosphate uridylyltransferase: BC359_16875.

UDP-ManNAcA biosynthesis, UDP-GlcNAc => UDP-ManNAcA (module M01014, complete in this genome)
Step 1: UDP-N-acetyl-alpha-D-glucosamine <=> UDP-N-acetyl-D-mannosamine (R00420, EC 5.1.3.14). Catalysed by UDP-N-acetylglucosamine 2-epimerase (non-hydrolysing): BC359_01925, BC359_09915.
Step 2: UDP-N-acetyl-D-mannosamine => UDP-N-acetyl-D-mannosaminouronate. UDP-N-acetyl-D-mannosamine + 2 NAD+ + H2O <=> UDP-N-acetyl-D-mannosaminouronate + 2 NADH + 2 H+ (R03317, EC 1.1.1.336). Catalysed by UDP-N-acetyl-D-mannosaminuronic acid dehydrogenase: BC359_02085.

Further reactions
* UDP-N-acetyl-alpha-D-glucosamine => UDP-2-acetamido-2,6-dideoxy-beta-L-arabino-hexos-4-ulose. UDP-N-acetyl-alpha-D-glucosamine <=> UDP-2-acetamido-2,6-dideoxy-beta-L-arabino-hexos-4-ulose + H2O (R09697, EC 4.2.1.115). Catalysed by UDP-N-acetylglucosamine 4,6-dehydratase: BC359_09920.
* UDP-N-acetyl-alpha-D-glucosamine => UDP-2-acetamido-4-dehydro-2,6-dideoxyglucose. UDP-N-acetyl-alpha-D-glucosamine <=> UDP-2-acetamido-4-dehydro-2,6-dideoxyglucose + H2O (R10266, EC 4.2.1.135). Catalysed by UDP-N-acetylglucosamine 4,6-dehydratase: BC359_12460.
* UDP-N-acetyl-alpha-D-glucosamine => UDP-N-acetyl-2-amino-2-deoxy-D-glucuronate. UDP-N-acetyl-alpha-D-glucosamine + 2 NAD+ + H2O <=> UDP-N-acetyl-2-amino-2-deoxy-D-glucuronate + 2 NADH + 2 H+ (R00421, EC 1.1.1.136). Catalysed by UDP-N-acetyl-D-glucosamine dehydrogenase: BC359_08390.
* dTDP-4-dehydro-beta-L-rhamnose => dTDP-L-rhamnose. dTDP-L-rhamnose + NADP+ <=> dTDP-4-dehydro-beta-L-rhamnose + NADPH + H+ (R02777, EC 1.1.1.133). Catalysed by dTDP-4-dehydrorhamnose reductase: BC359_09925.
* UDP-glucose => UDP-glucuronate. UDP-glucose + H2O + 2 NAD+ <=> UDP-glucuronate + 2 NADH + 2 H+ (R00286, EC 1.1.1.22). Catalysed by UDPglucose 6-dehydrogenase: BC359_15445.
* UDP-glucose <=> UDP-alpha-D-galactose (R00291, EC 5.1.3.2). Catalysed by UDP-glucose 4-epimerase: BC359_11960, BC359_12435, BC359_15515, BC359_16855, BC359_16880.
* D-Glucose 1-phosphate => ADP-glucose. ATP + D-Glucose 1-phosphate <=> Diphosphate + ADP-glucose (R00948, EC 2.7.7.27). Catalysed by glucose-1-phosphate adenylyltransferase: BC359_03255, BC359_03260.
* alpha-D-Glucose 6-phosphate <=> D-Fructose 6-phosphate (R13199, EC 5.3.1.9). Catalysed by glucose-6-phosphate isomerase: BC359_03050.
* D-Fructose => D-Fructose 6-phosphate. ATP + D-Fructose <=> ADP + D-Fructose 6-phosphate (R00760, EC 2.7.1.4). Catalysed by fructokinase: BC359_07990.

Modules complete in this genome
* UDP-Glc biosynthesis, Glc => UDP-Glc (M00549)
* UDP-Gal biosynthesis, Gal => UDP-Gal (M00554)
* UDP-GlcNAc biosynthesis, prokaryotes, Fru-6P => UDP-GlcNAc (M00909)
* UDP-MurNAc biosynthesis, Fru-6P => UDP-MurNAc (M00995)
* UDP-ManNAcA biosynthesis, UDP-GlcNAc => UDP-ManNAcA (M01014)
* GDP-Man biosynthesis, Fru-6P => GDP-Man (M01000)
